One subsystem of Rhizobium_SEED_model (davidarturolr/BCOM4102), a genome-scale metabolic model of an organism or community that the file does not name: 3 reactions.
The model file names no subsystems; reactions are grouped by the subsystem or pathway that their identifiers have in BiGG, VMH, KEGG or MetaCyc, so a group may be only a fragment of its pathway.

- L-2-Amino-6-oxopimelate => H2O + H+ + tetrahydrodipicolinate in the cytosol_0. rxn03012 (EC 3.5.99.-), encoded by unknown gene.
- ATP + meso-2,6-Diaminopimelate + UDP-N-acetylmuramoyl-L-alanyl-D-glutamate => UDP-N-acetylmuramoyl-L-alanyl-D-gamma-glutamyl-meso-2-6-diaminopimelate + ADP + H+ + Phosphate in the cytosol_0. UDP N acetylmuramoyl L alanyl D glutamate L meso 2 6 diaminoheptanedioate gamma ligase ADP forming (EC 6.3.2.13), encoded by unknown gene.
- Ala-Ala + UDP-N-acetylmuramoyl-L-alanyl-D-gamma-glutamyl-meso-2-6-diaminopimelate + ATP => H+ + Phosphate + UDP-N-acetylmuramoyl-L-alanyl-D-glutamyl-6-carboxy-L-lysyl-D-alanyl- D-alanine + ADP in the cytosol_0. UDP N acetylmuramoyl L alanyl D glutamyl meso 2 6 diaminoheptanedioate D alanyl D alanine ligaseADP forming (EC 6.3.2.10, 6.3.2.15), encoded by unknown gene.

Subsystem: Lysine biosynthesis